Pathway: Nucleotide excision repair - Azospirillum brasilense Sp 7
KEGG pathway abf03420
Organism: Azospirillum brasilense Sp 7 (Prokaryotes > Bacteria > Alphaproteobacteria > Azospirillum)
Projected from a reference pathway through KEGG orthologs, so not all of it need apply to this organism.
Class: Genetic Information Processing > Replication and repair

## Genes
* AMK58_08555: transcription-repair coupling factor [K03723; EC 5.6.2.4]
* AMK58_16085: hypothetical protein [K03723; EC 5.6.2.4]
* AMK58_16940: ABC-ATPase UvrA [K03701]
* AMK58_15830: excinuclease ABC subunit
* AMK58_07960: excinuclease ABC subunit
